One subsystem of 85963.7 (emmamglass/PATHGENN), a genome-scale metabolic model of Helicobacter pylori J99: 15 reactions and 13 genes.
The model file names no subsystems; reactions are grouped by the subsystem or pathway that their identifiers have in BiGG, VMH, KEGG or MetaCyc, so a group may be only a fragment of its pathway.
The model names genes by KEGG entries, such as hpj:jhp_0310. These are probably homologs, not this organism's own genes.

1. acetyl-CoA:UDP-4-amino-4,6-dideoxy-N-acetyl-beta-L-altrosamine 4-N-acetyltransferase, EC 2.3.1.-, 2.3.1.202
   Acetyl-CoA + UDP-2-acetamido-4-amino-2,4,6-trideoxy-beta-L-altrose -> CoA + UDP-2,4-bis(acetamido)-2,4,6-trideoxy-beta-L-altropyranose + H+  (cytosol)
   Genes: hpj:jhp_0310

2. UDP-2,4-bis(acetamido)-2,4,6-trideoxy-beta-L-altropyranose hydrolase, EC 3.6.1.57
   UDP-2,4-bis(acetamido)-2,4,6-trideoxy-beta-L-altropyranose + H2O <-> 2,4-Bis(acetamido)-2,4,6-trideoxy-beta-L-altropyranose + UDP  (cytosol)
   Genes: hpe:HPELS_05115

3. phosphoenolpyruvate:2,4-bis(acetylamino)-2,4,6-trideoxy-beta-L-altropyranose transferase (phosphate-hydrolysing, 2,7-acetylamino-transfering, 2-carboxy-2-oxoethyl-forming), EC 2.5.1.97
   H2O + Phosphoenolpyruvate + 2,4-Bis(acetamido)-2,4,6-trideoxy-beta-L-altropyranose -> 5,7-Bis(acetylamino)-3,5,7,9-tetradeoxy-L-glycero-alpha-L-manno-2-nonulopyranosonic acid + Phosphate  (cytosol)
   Genes: hpj:jhp_0166

4. CTP:pseudaminate cytidylyltransferase, EC 2.7.7.81
   5,7-Bis(acetylamino)-3,5,7,9-tetradeoxy-L-glycero-alpha-L-manno-2-nonulopyranosonic acid + CTP -> CMP-5,7-diacetamido-3,5,7,9-tetradeoxy-L-glycero-alpha-L-manno-non-2-ulopyranosonate + PPi + H+  (cytosol)
   Genes: hpi:hp908_0341

5. CTP:N-acetylneuraminate cytidylyltransferase, EC 2.7.7.43
   5-acetamido-3,5-dideoxy-D-glycero-beta-D-galacto-non-2-ulopyranosonate + CTP -> CMP-N-acetylneuraminate + PPi + H+  (cytosol)
   Genes: cji:CJSA_1085 or cje:Cj1143

6. Ctp:N-Glycoloylneuraminate Cytidylyltransferase, EC 2.7.7.43
   NeuNGc + CTP -> CMP-NeuNGc + PPi + H+  (cytosol)
   Genes: cji:CJSA_1085 or cje:Cj1143

7. Phosphoglucosamine Mutase, EC 5.4.2.10
   D-Glucosamine phosphate <-> D-Glucosamine1-phosphate  (cytosol)
   Genes: hpj:jhp_0070

8. Glucosamine-1-Phosphate N-Acetyltransferase, EC 2.3.1.157
   D-Glucosamine1-phosphate + Acetyl-CoA -> CoA + H+ + N-Acetyl-D-glucosamine1-phosphate  (cytosol)
   Genes: hpj:jhp_0624

9. Udp-N-Acetylglucosamine Diphosphorylase, EC 2.7.7.23
   UTP + N-Acetyl-D-glucosamine1-phosphate <-> PPi + UDP-N-acetylglucosamine  (cytosol)
   Genes: hpj:jhp_0624

10. Phosphoenolpyruvate:Udp-N-Acetyl-D-Glucosamine 1-Carboxyvinyl-Transferase, EC 2.5.1.7
   UDP-N-acetylglucosamine + Phosphoenolpyruvate -> UDP-N-acetylglucosamine enolpyruvate + Phosphate  (cytosol)
   Genes: hpj:jhp_0593

11. UDP-N-acetylmuramate:NADP+ oxidoreductase, EC 1.1.1.158, 1.3.1.98
   UDP-MurNAc + NADP <-> UDP-N-acetylglucosamine enolpyruvate + NADPH + H+  (cytosol)
   Genes: hpj:jhp_1313

12. UDP-N-acetylmuramate:NADP+ oxidoreductase, EC 1.1.1.158, 1.3.1.98
   UDP-MurNAc + NAD <-> NADH + H+ + UDP-N-acetylglucosamine enolpyruvate  (cytosol)
   Genes: hpj:jhp_1313

13. Udp-N-Acetylglucosamine Hydro-Lyase (Inverting; Udp-2-Acetamido-2,6-Dideoxy-Beta-L-Arabino-Hexos-4-Ulose-Forming), EC 4.2.1.115
   UDP-N-acetylglucosamine -> UDP-2-acetamido-2,6-dideoxy-beta-L-arabino-4-hexulose + H2O  (cytosol)
   Genes: hpj:jhp_0778

14. Udp-4-Amino-4,6-Dideoxy-N-Acetyl-Beta-L-Altrosamine:2-Oxoglutarate Aminotransferase, EC 2.6.1.92
   UDP-2-acetamido-4-amino-2,4,6-trideoxy-beta-L-altrose + 2-Oxoglutarate <-> L-Glutamate + UDP-2-acetamido-2,6-dideoxy-beta-L-arabino-4-hexulose  (cytosol)
   Genes: hpj:jhp_1015

15. chitobiose N-acetylglucosaminohydrolase, EC 3.2.1.52
   Chitobiose + H2O <-> 2 N-Acetyl-beta-D-glucosamine  (cytosol)
   Genes: gdj:Gdia_1396

Genes: hpj:jhp_0310, hpj:jhp_0624, cji:CJSA_1085, cje:Cj1143, hpe:HPELS_05115, hpj:jhp_0070, hpj:jhp_1313, hpi:hp908_0341, hpj:jhp_0166, gdj:Gdia_1396, hpj:jhp_0593, hpj:jhp_0778, hpj:jhp_1015

Subsystem: Amino sugar and nucleotide sugar metabolism